iMLTC806cdf (csbl/Jenior_CdifficileGENRE_2021): Ubiquinone and other terpenoid-quinone biosynthesis
Organism: an organism or community that the file does not name
10 reactions.

1. tyrosine:2-oxoglutarate aminotransferase, EC 2.6.1.1, 2.6.1.9
   2-oxoglutarate + L-tyrosine <-> L-glutamate + 3-(4-hydroxyphenyl)pyruvate  (cytosol)

2. all-trans-octaprenyl-diphosphate synthase, EC 2.5.1.90
   all-trans-heptaprenyl diphosphate + isopentenyl diphosphate -> all-trans-octaprenyl diphosphate + diphosphate  (cytosol)

3. all-trans-polyprenyl diphosphate:1,4-dihydroxy-2-naphthoate polyprenyltransferase, EC 2.5.1.74
   all-trans-octaprenyl diphosphate + 1,4-dihydroxy-2-naphthoate -> CO2 + diphosphate + 2-demethylmenaquinone  (cytosol)

4. S-adenosyl-L-methione:demethylmenaquinone methyltransferase, EC 2.1.1.163
   S-adenosyl-L-methionine + 2-demethylmenaquinone -> S-adenosyl-L-homocysteine + menaquinone  (cytosol)

5. NADH:menaquinone oxidoreductase, EC 1.6.5.2
   NADH + H+ + menaquinone <-> NAD+ + menaquinol  (cytosol)

6. isochorismate synthase, EC 5.4.4.2
   chorismate <-> isochorismate  (cytosol)

7. 2-succinyl-6-hydroxy-2,4-cyclohexadiene-1-carboxylate synthase, EC 2.2.1.9
   2-oxoglutarate + isochorismate <-> pyruvate + CO2 + 2-succinyl-6-hydroxy-2,4-cyclohexadiene-1-carboxylate  (cytosol)

8. hydro-lyase, EC 4.2.1.113
   2-succinyl-6-hydroxy-2,4-cyclohexadiene-1-carboxylate <-> H2O + 2-succinylbenzoate  (cytosol)

9. o-succinylbenzoate-CoA ligase, EC 6.2.1.26
   CoA + ATP + 2-succinylbenzoate -> diphosphate + AMP + 2-succinylbenzoyl-CoA  (cytosol)

10. naphthoate synthase, EC 4.1.3.36
   2-succinylbenzoyl-CoA <-> CoA + 1,4-dihydroxy-2-naphthoate  (cytosol)